One subsystem of SRR9275023.asm1 (Gibbons-Lab/2021_microbiome_course_data), a genome-scale metabolic model of an organism or community that the file does not name: 13 reactions and 18 genes.
The model file names no subsystems; reactions are grouped by the subsystem or pathway that their identifiers have in BiGG, VMH, KEGG or MetaCyc, so a group may be only a fragment of its pathway.

1. ATP synthase (four protons for one ATP) (periplasm), EC 3.6.3.14
   ADP [cytosol] + 4 H+ [periplasm] + Phosphate [cytosol] <-> ATP [cytosol] + H2O [cytosol] + 3 H+ [cytosol]
   Genes: (k141_23_28 and k141_23_29 and k141_23_30) or (k141_23_28 and k141_23_30 and k141_23_34) or (k141_23_28 and k141_23_29 and k141_23_30 and k141_23_34)

2. Calcium transport via ABC system, EC 3.6.3.8
   ATP [cytosol] + Calcium [extracellular space] + H2O [cytosol] -> ADP [cytosol] + Calcium [cytosol] + H+ [cytosol] + Phosphate [cytosol]
   Genes: k141_51_64 or k141_54_40

3. Cytochrome oxidase bd (menaquinol-8: 2 protons) (periplasm)
   2 H+ [cytosol] + Menaquinol 8 [cytosol] + 0.5 O2 [cytosol] -> H2O [cytosol] + 2 H+ [periplasm] + Menaquinone 8 [cytosol]
   Genes: k141_41_19 and k141_52_12

4. NADH dehydrogenase (ubiquinone-8 )
   H+ + NADH + Ubiquinone-8 -> NAD+ + Ubiquinol-8  (cytosol)
   Genes: k141_75_9

5. NADPH Quinone Reductase (Ubiquinone-8)
   H+ + NADPH + Ubiquinone-8 -> NADP+ + Ubiquinol-8  (cytosol)
   Genes: k141_75_9

6. NAD transhydrogenase, EC 1.6.1.1, 1.6.1.2, 1.6.1.3
   NAD+ + NADPH -> NADH + NADP+  (cytosol)
   Genes: k141_32_162 or (k141_32_160 and k141_32_162) or (k141_32_160 and k141_32_161 and k141_32_162)

7. Polyphosphate kinase
   ATP + Phosphate -> ADP + Diphosphate  (cytosol)
   Genes: k141_57_87 or k141_69_31

8. Polyphosphate kinase
   ATP + Diphosphate -> ADP + Inorganic triphosphate  (cytosol)
   Genes: k141_57_87 or k141_69_31

9. Succinate dehyrdogenase
   FADH2 + Ubiquinone-8 -> FAD + Ubiquinol-8  (cytosol)
   Genes: k141_44_3

10. Succinate dehydrogenase (irreversible)
   Ubiquinone-8 + Succinate -> Fumarate + Ubiquinol-8  (cytosol)
   Genes: k141_44_3

11. Tetrathionate Dehydrogenase ubiquinone 8  periplasm
   Ubiquinol-8 [cytosol] + Tetrathionate [periplasm] -> 2 H+ [periplasm] + Ubiquinone-8 [cytosol] + 2 Thiosulfate [periplasm]

12. NAD(P) transhydrogenase (periplasm), EC 1.6.1.1
   2 H+ [periplasm] + NADH [cytosol] + NADP+ [cytosol] -> 2 H+ [cytosol] + NAD+ [cytosol] + NADPH [cytosol]
   Genes: k141_32_160 and k141_32_162

13. Thioredoxin reductase (NADPH), EC 1.6.4.5, 1.8.1.9
   H+ + NADPH + Oxidized thioredoxin -> NADP+ + Reduced thioredoxin  (cytosol)
   Genes: k141_20_14 or k141_22_13 or k141_54_8 or (k141_20_14 and k141_54_8)

Subsystem: Oxidative Phosphorylation